bin_155 (David-Lee86/min-com-choc): L-arginine degradation VI (arginase 2 pathway)
Organism: an organism or community that the file does not name
4 reactions and 11 genes.

1. L-Arginine amidinohydrolase (ARGINASE-RXN)
   H2O + L-arginine -> urea + L-ornithine  (cytosol)
   Genes: (bin_155_contig564_1636_2340_+) or (bin_155_contig564_1430_1708_+)

2. Ornithine--oxo-glutarate aminotransferase (ORNITHINE-GLU-AMINOTRANSFERASE-RXN)
   L-ornithine + 2-oxoglutarate <-> L-glutamate + L-glutamate-5-semialdehyde  (cytosol)
   Genes: (bin_155_contig309_161_295_-) or (bin_155_contig177_972_1199_-) or (bin_155_contig875_2935_3252_-) or (bin_155_contig177_582_773_-) or (bin_155_contig875_1934_2863_-)

3. L-glutamate 5-semialdehyde dehydratase (spontaneous) (SPONTPRO-RXN)
   H+ + H2O + (S)-1-pyrroline-5-carboxylate <-> L-glutamate-5-semialdehyde  (cytosol)

4. L-Proline:NAD+ 5-oxidoreductase (PYRROLINECARBREDUCT-RXN)
   (S)-1-pyrroline-5-carboxylate + NAD(P)H + 2 H+ -> L-proline + NAD(P)+  (cytosol)
   Genes: (bin_155_contig166_7659_8021_-) or (bin_155_contig166_7036_7497_-) or (bin_155_contig1061_1_141_-) or (bin_155_contig166_8026_8199_-)